Biosynthesis of secondary metabolites - Altererythrobacter sp. BO-6 (part 1 of 3)
KEGG pathway alh01110
Organism: Altererythrobacter sp. BO-6 (Prokaryotes > Bacteria > Alphaproteobacteria > Altererythrobacter)
The steps and any description are KEGG's general ones. This genome's genes are matched to them by orthology.
Class: Pathway map

Histidine biosynthesis, PRPP => histidine (module M00026, complete in this genome)
1. 5-Phospho-alpha-D-ribose 1-diphosphate <=> 1-(5-Phospho-D-ribosyl)-ATP. 1-(5-Phospho-D-ribosyl)-ATP + Diphosphate <=> ATP + 5-Phospho-alpha-D-ribose 1-diphosphate (R01071, EC 2.4.2.17). Catalysed by ATP phosphoribosyltransferase: G6N82_03575; ATP phosphoribosyltransferase regulatory subunit: G6N82_12885.
2. 1-(5-Phospho-D-ribosyl)-ATP <=> Phosphoribosyl-AMP. 1-(5-Phospho-D-ribosyl)-ATP + H2O <=> Phosphoribosyl-AMP + Diphosphate (R04035, EC 3.6.1.31). Catalysed by phosphoribosyl-ATP pyrophosphohydrolase: G6N82_05465.
3. Phosphoribosyl-AMP <=> 5-(5-Phospho-D-ribosylaminoformimino)-1-(5-phosphoribosyl)-imidazole-4-carboxamide. Phosphoribosyl-AMP + H2O <=> 5-(5-Phospho-D-ribosylaminoformimino)-1-(5-phosphoribosyl)-imidazole-4-carboxamide (R04037, EC 3.5.4.19). Catalysed by phosphoribosyl-AMP cyclohydrolase: hisI (G6N82_01425).
4. 5-(5-Phospho-D-ribosylaminoformimino)-1-(5-phosphoribosyl)-imidazole-4-carboxamide <=> N-(5'-Phospho-D-1'-ribulosylformimino)-5-amino-1-(5''-phospho-D-ribosyl)-4-imidazolecarboxamide (R04640, EC 5.3.1.16). Catalysed by phosphoribosylformimino-5-aminoimidazole carboxamide ribotide isomerase: hisA (G6N82_05475).
5. N-(5'-Phospho-D-1'-ribulosylformimino)-5-amino-1-(5''-phospho-D-ribosyl)-4-imidazolecarboxamide <=> D-erythro-1-(Imidazol-4-yl)glycerol 3-phosphate. N-(5'-Phospho-D-1'-ribulosylformimino)-5-amino-1-(5''-phospho-D-ribosyl)-4-imidazolecarboxamide + L-Glutamine <=> D-erythro-1-(Imidazol-4-yl)glycerol 3-phosphate + 1-(5'-Phosphoribosyl)-5-amino-4-imidazolecarboxamide + L-Glutamate (R04558, EC 4.3.2.10). Catalysed by imidazole glycerol-phosphate synthase subunit HisF: hisF (G6N82_05470); imidazole glycerol-phosphate synthase subunit HisH: hisH (G6N82_05480).
6. D-erythro-1-(Imidazol-4-yl)glycerol 3-phosphate <=> 3-(Imidazol-4-yl)-2-oxopropyl phosphate. D-erythro-1-(Imidazol-4-yl)glycerol 3-phosphate <=> 3-(Imidazol-4-yl)-2-oxopropyl phosphate + H2O (R03457, EC 4.2.1.19). Catalysed by imidazoleglycerol-phosphate dehydratase: hisB (G6N82_05485).
7. 3-(Imidazol-4-yl)-2-oxopropyl phosphate <=> L-Histidinol phosphate. L-Histidinol phosphate + 2-Oxoglutarate <=> 3-(Imidazol-4-yl)-2-oxopropyl phosphate + L-Glutamate (R03243, EC 2.6.1.9). Catalysed by histidinol-phosphate aminotransferase: G6N82_07245.
8. L-Histidinol phosphate <=> L-Histidinol. L-Histidinol phosphate + H2O <=> L-Histidinol + Orthophosphate (R03013, EC 3.1.3.15). Catalysed by histidinol-phosphatase: hisN (G6N82_09685).
9. L-Histidinol <=> L-Histidinal. L-Histidinol + NAD+ <=> L-Histidinal + NADH + H+ (R03012, EC 1.1.1.23). Catalysed by histidinol dehydrogenase: hisD (G6N82_03580).
10. L-Histidinal <=> L-Histidine. L-Histidinal + H2O + NAD+ <=> L-Histidine + NADH + H+ (R01163, EC 1.1.1.23). Catalysed by histidinol dehydrogenase: hisD.

Shikimate pathway, phosphoenolpyruvate + erythrose-4P => chorismate (module M00022, complete in this genome)
1. Phosphoenolpyruvate + D-Erythrose 4-phosphate <=> 2-Dehydro-3-deoxy-D-arabino-heptonate 7-phosphate. Phosphoenolpyruvate + D-Erythrose 4-phosphate + H2O <=> 2-Dehydro-3-deoxy-D-arabino-heptonate 7-phosphate + Orthophosphate (R01826, EC 2.5.1.54). Catalysed by 3-deoxy-7-phosphoheptulonate synthase: G6N82_13720.
2. 2-Dehydro-3-deoxy-D-arabino-heptonate 7-phosphate <=> 3-Dehydroquinate. 2-Dehydro-3-deoxy-D-arabino-heptonate 7-phosphate <=> 3-Dehydroquinate + Orthophosphate (R03083, EC 4.2.3.4). Catalysed by 3-dehydroquinate synthase: G6N82_02285.
3. 3-Dehydroquinate <=> 3-Dehydroshikimate. 3-Dehydroquinate <=> 3-Dehydroshikimate + H2O (R03084, EC 4.2.1.10). Catalysed by 3-dehydroquinate dehydratase II: G6N82_03150.
4. 3-Dehydroshikimate <=> Shikimate. Shikimate + NADP+ <=> 3-Dehydroshikimate + NADPH + H+ (R02413, EC 1.1.1.25). Catalysed by shikimate dehydrogenase: G6N82_08640.
5. Shikimate <=> Shikimate 3-phosphate. ATP + Shikimate <=> ADP + Shikimate 3-phosphate (R02412, EC 2.7.1.71). Catalysed by shikimate kinase: G6N82_02280.
6. Shikimate 3-phosphate <=> 5-O-(1-Carboxyvinyl)-3-phosphoshikimate. Phosphoenolpyruvate + Shikimate 3-phosphate <=> Orthophosphate + 5-O-(1-Carboxyvinyl)-3-phosphoshikimate (R03460, EC 2.5.1.19). Catalysed by 3-phosphoshikimate 1-carboxyvinyltransferase: aroA (G6N82_14665).
7. 5-O-(1-Carboxyvinyl)-3-phosphoshikimate <=> Chorismate. 5-O-(1-Carboxyvinyl)-3-phosphoshikimate <=> Chorismate + Orthophosphate (R01714, EC 4.2.3.5). Catalysed by chorismate synthase: aroC (G6N82_06535).

Tryptophan biosynthesis, chorismate => tryptophan (module M00023, complete in this genome)
1. Chorismate <=> Anthranilate. Chorismate + Ammonia <=> Anthranilate + Pyruvate + H2O (R00985, EC 4.1.3.27). Catalysed by anthranilate synthase component I: trpE (G6N82_00740); anthranilate synthase component II: G6N82_00730. Alternatively: Chorismate + L-Glutamine <=> Anthranilate + Pyruvate + L-Glutamate (R00986, EC 4.1.3.27). Catalysed by anthranilate synthase component I: trpE; anthranilate synthase component II: G6N82_00730.
2. Anthranilate <=> N-(5-Phospho-D-ribosyl)anthranilate. N-(5-Phospho-D-ribosyl)anthranilate + Diphosphate <=> Anthranilate + 5-Phospho-alpha-D-ribose 1-diphosphate (R01073, EC 2.4.2.18). Catalysed by anthranilate phosphoribosyltransferase: trpD (G6N82_00725).
3. N-(5-Phospho-D-ribosyl)anthranilate <=> 1-(2-Carboxyphenylamino)-1-deoxy-D-ribulose 5-phosphate (R03509, EC 5.3.1.24). Catalysed by phosphoribosylanthranilate isomerase: G6N82_14555.
4. 1-(2-Carboxyphenylamino)-1-deoxy-D-ribulose 5-phosphate <=> Indoleglycerol phosphate. 1-(2-Carboxyphenylamino)-1-deoxy-D-ribulose 5-phosphate <=> Indoleglycerol phosphate + CO2 + H2O (R03508, EC 4.1.1.48). Catalysed by indole-3-glycerol phosphate synthase: trpC (G6N82_00720).
5. Indoleglycerol phosphate <=> L-Tryptophan. L-Serine + Indoleglycerol phosphate <=> L-Tryptophan + D-Glyceraldehyde 3-phosphate + H2O (R02722, EC 4.2.1.20). Catalysed by tryptophan synthase alpha chain: G6N82_14540; tryptophan synthase beta chain: trpB (G6N82_14550).

Glyoxylate cycle (module M00012, complete in this genome)
1. Acetyl-CoA + Oxaloacetate <=> Citrate. Citrate + CoA <=> Acetyl-CoA + H2O + Oxaloacetate (R00351, EC 2.3.3.1). Catalysed by citrate synthase: G6N82_00690, G6N82_06720.
2. Citrate <=> cis-Aconitate. Citrate <=> cis-Aconitate + H2O (R01325, EC 4.2.1.3). Catalysed by aconitate hydratase A / 2-methylisocitrate dehydratase: acnA (G6N82_06505).
3. cis-Aconitate <=> Isocitrate. Isocitrate <=> cis-Aconitate + H2O (R01900, EC 4.2.1.3). Catalysed by aconitate hydratase A / 2-methylisocitrate dehydratase: acnA.
4. Isocitrate <=> Glyoxylate. Isocitrate <=> Succinate + Glyoxylate (R00479, EC 4.1.3.1). Catalysed by isocitrate/methylisocitrate lyase: G6N82_01950.
5. Acetyl-CoA + Glyoxylate <=> (S)-Malate. (S)-Malate + CoA <=> Acetyl-CoA + H2O + Glyoxylate (R00472, EC 2.3.3.9). Catalysed by malate synthase: G6N82_13290.
6. (S)-Malate <=> Oxaloacetate. (S)-Malate + NAD+ <=> Oxaloacetate + NADH + H+ (R00342, EC 1.1.1.37). Catalysed by malate dehydrogenase: mdh (G6N82_14250).

Threonine biosynthesis, aspartate => homoserine => threonine (module M00018, complete in this genome)
1. L-Aspartate <=> 4-Phospho-L-aspartate. ATP + L-Aspartate <=> ADP + 4-Phospho-L-aspartate (R00480, EC 2.7.2.4). Catalysed by aspartate kinase: G6N82_10225.
2. 4-Phospho-L-aspartate <=> L-Aspartate 4-semialdehyde. L-Aspartate 4-semialdehyde + Orthophosphate + NADP+ <=> 4-Phospho-L-aspartate + NADPH + H+ (R02291, EC 1.2.1.11). Catalysed by aspartate-semialdehyde dehydrogenase: G6N82_14720.
3. L-Aspartate 4-semialdehyde <=> L-Homoserine. L-Homoserine + NAD+ <=> L-Aspartate 4-semialdehyde + NADH + H+ (R01773, EC 1.1.1.3). Catalysed by homoserine dehydrogenase: G6N82_09655. Alternatively: L-Homoserine + NADP+ <=> L-Aspartate 4-semialdehyde + NADPH + H+ (R01775, EC 1.1.1.3). Catalysed by homoserine dehydrogenase: G6N82_09655.
4. L-Homoserine <=> O-Phospho-L-homoserine. ATP + L-Homoserine <=> ADP + O-Phospho-L-homoserine (R01771, EC 2.7.1.39). Catalysed by homoserine kinase type II: thrB (G6N82_12440).
5. O-Phospho-L-homoserine <=> L-Threonine. O-Phospho-L-homoserine + H2O <=> L-Threonine + Orthophosphate (R01466, EC 4.2.3.1). Catalysed by threonine synthase: G6N82_03420.

Lycopene biosynthesis, geranylgeranyl-PP => lycopene (module M00097, complete in this genome)
1. Geranylgeranyl diphosphate <=> Prephytoene diphosphate. 2 Geranylgeranyl diphosphate <=> Diphosphate + Prephytoene diphosphate (R02065, EC 2.5.1.32). Catalysed by 15-cis-phytoene synthase: G6N82_05720.
2. Prephytoene diphosphate <=> 15-cis-Phytoene. Prephytoene diphosphate <=> Diphosphate + 15-cis-Phytoene (R04218, EC 2.5.1.32). Catalysed by 15-cis-phytoene synthase: G6N82_05720.
3. 15-cis-Phytoene <=> 15,9'-dicis-Phytofluene. Reaction R09653. No gene is listed for this step.
4. 15,9'-dicis-Phytofluene <=> 9,15,9'-tricis-zeta-Carotene. Reaction R09654. No gene is listed for this step.
5. 9,15,9'-tricis-zeta-Carotene <=> 9,9'-dicis-zeta-Carotene. Reaction R09655. No gene is listed for this step.
6. 9,9'-dicis-zeta-Carotene <=> 7,9,9'-tricis-Neurosporene. Reaction R09656. No gene is listed for this step.
7. 7,9,9'-tricis-Neurosporene <=> 7,9,7',9'-tetracis-Lycopene. Reaction R09658. No gene is listed for this step.
8. 7,9,7',9'-tetracis-Lycopene <=> Lycopene. Reaction R07512. No gene is listed for this step.
9. From the product of step 2: 15-cis-Phytoene <=> all-trans-Phytofluene. 15-cis-Phytoene + Acceptor <=> all-trans-Phytofluene + Reduced acceptor (R09692, EC 1.3.99.28, 1.3.99.29, 1.3.99.31). Catalysed by phytoene desaturase: G6N82_05705.
10. all-trans-Phytofluene <=> all-trans-zeta-Carotene. all-trans-Phytofluene + Acceptor <=> all-trans-zeta-Carotene + Reduced acceptor (R04787, EC 1.3.99.28, 1.3.99.29, 1.3.99.31). Catalysed by phytoene desaturase: G6N82_05705.
11. all-trans-zeta-Carotene <=> all-trans-Neurosporene. all-trans-zeta-Carotene + Reduced acceptor + Oxygen <=> all-trans-Neurosporene + 2 H2O + Acceptor (R04798, EC 1.3.99.26, 1.3.99.28, 1.3.99.31). Catalysed by phytoene desaturase: G6N82_05705.
12. all-trans-Neurosporene <=> Lycopene. all-trans-Neurosporene + Reduced acceptor + Oxygen <=> Lycopene + Acceptor + 2 H2O (R04800, EC 1.3.99.26, 1.3.99.31). Catalysed by phytoene desaturase: G6N82_05705.

Spirilloxanthin biosynthesis, bacteria, lycopene => spirilloxanthin (module M01039, complete in this genome)
1. Lycopene <=> 1-Hydroxy-1,2-dihydrolycopene. Lycopene + H2O <=> 1-Hydroxy-1,2-dihydrolycopene (R07519, EC 4.2.1.131). Catalysed by carotenoid 1,2-hydratase: G6N82_11410.
2. 1-Hydroxy-1,2-dihydrolycopene <=> 3,4-Dehydrorhodopin. 1-Hydroxy-1,2-dihydrolycopene + Acceptor <=> 3,4-Dehydrorhodopin + Reduced acceptor (R07520, EC 1.3.99.27). Catalysed by 1-hydroxycarotenoid 3,4-desaturase: crtI (G6N82_11415).
3. 3,4-Dehydrorhodopin <=> Anhydrorhodovibrin. 3,4-Dehydrorhodopin + S-Adenosyl-L-methionine <=> Anhydrorhodovibrin + S-Adenosyl-L-homocysteine (R07521, EC 2.1.1.210). Catalysed by demethylspheroidene O-methyltransferase: G6N82_11420.
4. Anhydrorhodovibrin <=> Rhodovibrin. Anhydrorhodovibrin + H2O <=> Rhodovibrin (R07522, EC 4.2.1.131). Catalysed by carotenoid 1,2-hydratase: G6N82_11410.
5. Rhodovibrin <=> Hydroxyspirilloxanthin (R07523, EC 1.3.99.27). Catalysed by 1-hydroxycarotenoid 3,4-desaturase: crtI.
6. Hydroxyspirilloxanthin <=> Spirilloxanthin. Hydroxyspirilloxanthin + S-Adenosyl-L-methionine <=> Spirilloxanthin + S-Adenosyl-L-homocysteine (R07524, EC 2.1.1.210). Catalysed by demethylspheroidene O-methyltransferase: G6N82_11420.

Zeaxanthin biosynthesis, lycopene => beta-carotene => zeaxanthin (module M01045, complete in this genome)
1. Lycopene <=> gamma-Carotene (R05341, EC 5.5.1.19). Catalysed by lycopene beta-cyclase: crtY (G6N82_05700).
2. gamma-Carotene <=> beta-Carotene (R03824, EC 5.5.1.19). Catalysed by lycopene beta-cyclase: crtY.
3. beta-Carotene <=> beta-Cryptoxanthin. beta-Carotene + 2 Reduced ferredoxin + H+ + Oxygen <=> beta-Cryptoxanthin + 2 Oxidized ferredoxin + H2O (R07558, EC 1.14.15.24). Catalysed by beta-carotene 3-hydroxylase: G6N82_04310.
4. beta-Cryptoxanthin <=> Zeaxanthin. beta-Cryptoxanthin + 2 Reduced ferredoxin + H+ + Oxygen <=> Zeaxanthin + 2 Oxidized ferredoxin + H2O (R07559, EC 1.14.15.24). Catalysed by beta-carotene 3-hydroxylase: G6N82_04310.

Cysteine biosynthesis, serine => cysteine (module M00021, complete in this genome)
1. L-Serine <=> O-Acetyl-L-serine. L-Serine + Acetyl-CoA <=> O-Acetyl-L-serine + CoA (R00586, EC 2.3.1.30). Catalysed by serine O-acetyltransferase: G6N82_09020, G6N82_13365.
2. O-Acetyl-L-serine + Hydrogen sulfide <=> L-Cysteine. O-Acetyl-L-serine + Hydrogen sulfide <=> L-Cysteine + Acetate (R00897, EC 2.5.1.47). Catalysed by cysteine synthase: cysK (G6N82_01400), G6N82_12635.

Valine/isoleucine biosynthesis, pyruvate => valine / 2-oxobutanoate => isoleucine (module M00019, partly present)
1. Pyruvate <=> (S)-2-Acetolactate. (S)-2-Acetolactate + CO2 <=> 2 Pyruvate (R00226, EC 2.2.1.6). Catalysed by acetolactate synthase I/II/III large subunit: G6N82_01790, G6N82_02785.
2. (S)-2-Acetolactate <=> 3-Hydroxy-3-methyl-2-oxobutanoic acid (R05071, EC 1.1.1.86). Catalysed by ketol-acid reductoisomerase: ilvC (G6N82_01800).
3. 3-Hydroxy-3-methyl-2-oxobutanoic acid <=> (R)-2,3-Dihydroxy-3-methylbutanoate. (R)-2,3-Dihydroxy-3-methylbutanoate + NADP+ <=> 3-Hydroxy-3-methyl-2-oxobutanoic acid + NADPH + H+ (R04440, EC 1.1.1.86). Catalysed by ketol-acid reductoisomerase: ilvC.
* Alternative to steps 2-3: (S)-2-Acetolactate => (R)-2,3-Dihydroxy-3-methylbutanoate. (R)-2,3-Dihydroxy-3-methylbutanoate + NADP+ <=> (S)-2-Acetolactate + NADPH + H+ (R04439, EC 1.1.1.86). Catalysed by ketol-acid reductoisomerase: ilvC.
4. (R)-2,3-Dihydroxy-3-methylbutanoate <=> 3-Methyl-2-oxobutanoic acid. (R)-2,3-Dihydroxy-3-methylbutanoate <=> 3-Methyl-2-oxobutanoic acid + H2O (R04441, EC 4.2.1.9). Catalysed by dihydroxy-acid dehydratase: ilvD (G6N82_00405).
5. 3-Methyl-2-oxobutanoic acid <=> L-Valine. L-Valine + 2-Oxoglutarate <=> 3-Methyl-2-oxobutanoic acid + L-Glutamate (R01214, EC 2.6.1.42). Catalysed by branched-chain amino acid aminotransferase: G6N82_13820.
6. New starting compound: 2-Oxobutanoate <=> (S)-2-Aceto-2-hydroxybutanoate. Pyruvate + 2-Oxobutanoate <=> (S)-2-Aceto-2-hydroxybutanoate + CO2 (R08648, EC 2.2.1.6). Catalysed by acetolactate synthase I/II/III large subunit: G6N82_01790, G6N82_02785.
7. (S)-2-Aceto-2-hydroxybutanoate <=> (R)-3-Hydroxy-3-methyl-2-oxopentanoate (R05069, EC 1.1.1.86). Catalysed by ketol-acid reductoisomerase: ilvC.
8. (R)-3-Hydroxy-3-methyl-2-oxopentanoate <=> (R)-2,3-Dihydroxy-3-methylpentanoate. (R)-2,3-Dihydroxy-3-methylpentanoate + NADP+ <=> (R)-3-Hydroxy-3-methyl-2-oxopentanoate + NADPH + H+ (R05068, EC 1.1.1.86). Catalysed by ketol-acid reductoisomerase: ilvC.
9. (R)-2,3-Dihydroxy-3-methylpentanoate <=> (S)-3-Methyl-2-oxopentanoic acid. (R)-2,3-Dihydroxy-3-methylpentanoate <=> (S)-3-Methyl-2-oxopentanoic acid + H2O (R05070, EC 4.2.1.9). Catalysed by dihydroxy-acid dehydratase: ilvD.
10. (S)-3-Methyl-2-oxopentanoic acid <=> L-Isoleucine. L-Isoleucine + 2-Oxoglutarate <=> (S)-3-Methyl-2-oxopentanoic acid + L-Glutamate (R02199, EC 2.6.1.42). Catalysed by branched-chain amino acid aminotransferase: G6N82_13820.

Riboflavin biosynthesis, plants and bacteria, GTP => riboflavin/FMN/FAD (module M00125, partly present)
1. GTP <=> 2,5-Diamino-6-(5-phospho-D-ribosylamino)pyrimidin-4(3H)-one. GTP + 4 H2O <=> Formate + 2,5-Diamino-6-(5-phospho-D-ribosylamino)pyrimidin-4(3H)-one + 2 Orthophosphate (R00425, EC 3.5.4.25). Catalysed by GTP cyclohydrolase II: ribA (G6N82_07835); 3,4-dihydroxy 2-butanone 4-phosphate synthase / GTP cyclohydrolase II: ribB (G6N82_01555).
2. 2,5-Diamino-6-(5-phospho-D-ribosylamino)pyrimidin-4(3H)-one <=> 5-Amino-6-(5'-phosphoribosylamino)uracil. 2,5-Diamino-6-(5-phospho-D-ribosylamino)pyrimidin-4(3H)-one + H2O <=> 5-Amino-6-(5'-phosphoribosylamino)uracil + Ammonia (R03459, EC 3.5.4.26). Catalysed by diaminohydroxyphosphoribosylaminopyrimidine deaminase / 5-amino-6-(5-phosphoribosylamino)uracil reductase: ribD (G6N82_11020).
3. 5-Amino-6-(5'-phosphoribosylamino)uracil <=> 5-Amino-6-(5'-phospho-D-ribitylamino)uracil. 5-Amino-6-(5'-phospho-D-ribitylamino)uracil + NADP+ <=> 5-Amino-6-(5'-phosphoribosylamino)uracil + NADPH + H+ (R03458, EC 1.1.1.193). Catalysed by diaminohydroxyphosphoribosylaminopyrimidine deaminase / 5-amino-6-(5-phosphoribosylamino)uracil reductase: ribD.
4. 5-Amino-6-(5'-phospho-D-ribitylamino)uracil <=> 5-Amino-6-(1-D-ribitylamino)uracil. Reaction R07280. No gene is listed for this step.
5. New starting compound: D-Ribulose 5-phosphate <=> L-3,4-Dihydroxybutan-2-one 4-phosphate. D-Ribulose 5-phosphate <=> L-3,4-Dihydroxybutan-2-one 4-phosphate + Formate (R07281, EC 4.1.99.12). Catalysed by 3,4-dihydroxy 2-butanone 4-phosphate synthase: G6N82_04580; 3,4-dihydroxy 2-butanone 4-phosphate synthase / GTP cyclohydrolase II: ribB.
6. 5-Amino-6-(1-D-ribitylamino)uracil + L-3,4-Dihydroxybutan-2-one 4-phosphate <=> 6,7-Dimethyl-8-(D-ribityl)lumazine. 5-Amino-6-(1-D-ribitylamino)uracil + L-3,4-Dihydroxybutan-2-one 4-phosphate <=> 6,7-Dimethyl-8-(D-ribityl)lumazine + 2 H2O + Orthophosphate (R04457, EC 2.5.1.78). Catalysed by 6,7-dimethyl-8-ribityllumazine synthase: G6N82_01560.
7. 6,7-Dimethyl-8-(D-ribityl)lumazine <=> Riboflavin. 2 6,7-Dimethyl-8-(D-ribityl)lumazine <=> Riboflavin + 5-Amino-6-(1-D-ribitylamino)uracil (R00066, EC 2.5.1.9). Catalysed by riboflavin synthase: G6N82_11015.
8. Riboflavin <=> FMN. ATP + Riboflavin <=> ADP + FMN (R00549, EC 2.7.1.26). Catalysed by riboflavin kinase / FMN adenylyltransferase: G6N82_09230.
9. FMN <=> FAD. ATP + FMN <=> Diphosphate + FAD (R00161, EC 2.7.7.2). Catalysed by riboflavin kinase / FMN adenylyltransferase: G6N82_09230.

Lysine biosynthesis, DAP aminotransferase pathway, aspartate => lysine (module M00527, partly present)
1. L-Aspartate <=> 4-Phospho-L-aspartate. Reaction R00480 (G6N82_10225), as in step 1 of module M00018.
2. 4-Phospho-L-aspartate <=> L-Aspartate 4-semialdehyde. Reaction R02291 (G6N82_14720), as in step 2 of module M00018.
3. L-Aspartate 4-semialdehyde <=> (2S,4S)-4-Hydroxy-2,3,4,5-tetrahydrodipicolinate. L-Aspartate 4-semialdehyde + Pyruvate <=> (2S,4S)-4-Hydroxy-2,3,4,5-tetrahydrodipicolinate + H2O (R10147, EC 4.3.3.7). Catalysed by 4-hydroxy-tetrahydrodipicolinate synthase: G6N82_14405.
4. (2S,4S)-4-Hydroxy-2,3,4,5-tetrahydrodipicolinate <=> 2,3,4,5-Tetrahydrodipicolinate. 2,3,4,5-Tetrahydrodipicolinate + NAD+ + H2O <=> (2S,4S)-4-Hydroxy-2,3,4,5-tetrahydrodipicolinate + NADH + H+ (R04198, EC 1.17.1.8). Catalysed by 4-hydroxy-tetrahydrodipicolinate reductase: G6N82_06670. Alternatively: 2,3,4,5-Tetrahydrodipicolinate + NADP+ + H2O <=> (2S,4S)-4-Hydroxy-2,3,4,5-tetrahydrodipicolinate + NADPH + H+ (R04199, EC 1.17.1.8). Catalysed by 4-hydroxy-tetrahydrodipicolinate reductase: G6N82_06670.
5. 2,3,4,5-Tetrahydrodipicolinate <=> LL-2,6-Diaminoheptanedioate. Reaction R07613. No gene is listed for this step.
6. LL-2,6-Diaminoheptanedioate <=> meso-2,6-Diaminoheptanedioate (R02735, EC 5.1.1.7). Catalysed by diaminopimelate epimerase: G6N82_02800.
7. meso-2,6-Diaminoheptanedioate <=> L-Lysine. meso-2,6-Diaminoheptanedioate <=> L-Lysine + CO2 (R00451, EC 4.1.1.20). Catalysed by diaminopimelate decarboxylase: G6N82_00430, lysA (G6N82_12935).

Heme biosynthesis, plants and bacteria, glutamate => heme (module M00121, partly present)
1. L-Glutamate <=> L-Glutamyl-tRNA(Glu). tRNA(Glu) + L-Glutamate + ATP <=> L-Glutamyl-tRNA(Glu) + Diphosphate + AMP (R05578, EC 6.1.1.17). Catalysed by glutamyl-tRNA synthetase: G6N82_00695, G6N82_10150.
2. L-Glutamyl-tRNA(Glu) <=> (S)-4-Amino-5-oxopentanoate. Reaction R04109. No gene is listed for this step.
3. (S)-4-Amino-5-oxopentanoate <=> 5-Aminolevulinate. Reaction R02272. No gene is listed for this step.
4. 5-Aminolevulinate <=> Porphobilinogen. 2 5-Aminolevulinate <=> Porphobilinogen + 2 H2O (R00036, EC 4.2.1.24). Catalysed by porphobilinogen synthase: hemB (G6N82_08775).
5. Porphobilinogen <=> Hydroxymethylbilane. Reaction R00084. No gene is listed for this step.
6. Hydroxymethylbilane <=> Uroporphyrinogen III. Hydroxymethylbilane <=> Uroporphyrinogen III + H2O (R03165, EC 4.2.1.75). Catalysed by uroporphyrinogen-III synthase: G6N82_13105.
7. Uroporphyrinogen III <=> Coproporphyrinogen III. Uroporphyrinogen III <=> Coproporphyrinogen III + 4 CO2 (R03197, EC 4.1.1.37). Catalysed by uroporphyrinogen decarboxylase: G6N82_08655.
8. Coproporphyrinogen III <=> Protoporphyrinogen IX. Coproporphyrinogen III + Oxygen <=> Protoporphyrinogen IX + 2 CO2 + 2 H2O (R03220, EC 1.3.3.3). Catalysed by coproporphyrinogen III oxidase: hemF (G6N82_05375). Alternatively: Coproporphyrinogen III + 2 S-Adenosyl-L-methionine <=> Protoporphyrinogen IX + 2 CO2 + 2 L-Methionine + 2 5'-Deoxyadenosine (R06895, EC 1.3.98.3). Catalysed by oxygen-independent coproporphyrinogen III oxidase: hemN (G6N82_10530).
9. Protoporphyrinogen IX => Protoporphyrin. Protoporphyrinogen IX + 3 Acceptor <=> Protoporphyrin + 3 Reduced acceptor (R12605, EC 1.3.99.-). Catalysed by protoporphyrinogen IX oxidase: G6N82_08660.
10. Protoporphyrin <=> Heme. Protoporphyrin + Fe2+ <=> Heme + 2 H+ (R00310, EC 4.98.1.1). Catalysed by protoporphyrin/coproporphyrin ferrochelatase: G6N82_07175.

C5 isoprenoid biosynthesis, non-mevalonate pathway (module M00096, partly present)
1. D-Glyceraldehyde 3-phosphate + Pyruvate <=> 1-Deoxy-D-xylulose 5-phosphate. Pyruvate + D-Glyceraldehyde 3-phosphate <=> 1-Deoxy-D-xylulose 5-phosphate + CO2 (R05636, EC 2.2.1.7). Catalysed by 1-deoxy-D-xylulose-5-phosphate synthase: dxs (G6N82_08190).
2. 1-Deoxy-D-xylulose 5-phosphate <=> 2-C-Methyl-D-erythritol 4-phosphate. 2-C-Methyl-D-erythritol 4-phosphate + NADP+ <=> 1-Deoxy-D-xylulose 5-phosphate + NADPH + H+ (R05688, EC 1.1.1.267). Catalysed by 1-deoxy-D-xylulose-5-phosphate reductoisomerase: G6N82_02920.
3. 2-C-Methyl-D-erythritol 4-phosphate <=> 4-(Cytidine 5'-diphospho)-2-C-methyl-D-erythritol. 2-C-Methyl-D-erythritol 4-phosphate + CTP <=> 4-(Cytidine 5'-diphospho)-2-C-methyl-D-erythritol + Diphosphate (R05633, EC 2.7.7.60). Catalysed by 2-C-methyl-D-erythritol 4-phosphate cytidylyltransferase: ispD (G6N82_00910).
4. 4-(Cytidine 5'-diphospho)-2-C-methyl-D-erythritol <=> 2-Phospho-4-(cytidine 5'-diphospho)-2-C-methyl-D-erythritol. 4-(Cytidine 5'-diphospho)-2-C-methyl-D-erythritol + ATP <=> 2-Phospho-4-(cytidine 5'-diphospho)-2-C-methyl-D-erythritol + ADP (R05634, EC 2.7.1.148). Catalysed by 4-diphosphocytidyl-2-C-methyl-D-erythritol kinase: G6N82_00395.
5. 2-Phospho-4-(cytidine 5'-diphospho)-2-C-methyl-D-erythritol <=> 2-C-Methyl-D-erythritol 2,4-cyclodiphosphate. Reaction R05637. No gene is listed for this step.
6. 2-C-Methyl-D-erythritol 2,4-cyclodiphosphate <=> 1-Hydroxy-2-methyl-2-butenyl 4-diphosphate. 2-C-Methyl-D-erythritol 2,4-cyclodiphosphate + 2 Reduced ferredoxin <=> 1-Hydroxy-2-methyl-2-butenyl 4-diphosphate + H2O + 2 Oxidized ferredoxin (R08689, EC 1.17.7.1). Catalysed by (E)-4-hydroxy-3-methylbut-2-enyl-diphosphate synthase: ispG (G6N82_06465). Alternatively: 1-Hydroxy-2-methyl-2-butenyl 4-diphosphate + H2O + Oxidized flavodoxin <=> 2-C-Methyl-D-erythritol 2,4-cyclodiphosphate + Reduced flavodoxin (R10859, EC 1.17.7.3). Catalysed by (E)-4-hydroxy-3-methylbut-2-enyl-diphosphate synthase: ispG.
7. 1-Hydroxy-2-methyl-2-butenyl 4-diphosphate <=> Isopentenyl diphosphate. 1-Hydroxy-2-methyl-2-butenyl 4-diphosphate + 2 Reduced ferredoxin + 2 H+ <=> Isopentenyl diphosphate + 2 Oxidized ferredoxin + H2O (R05884, EC 1.17.7.4). Catalysed by 4-hydroxy-3-methylbut-2-en-1-yl diphosphate reductase: ispH (G6N82_12445).
8. Isopentenyl diphosphate <=> Dimethylallyl diphosphate. Reaction R01123. No gene is listed for this step.

Ubiquinone biosynthesis, prokaryotes, chorismate (+ polyprenyl-PP) => ubiquinol (module M00117, partly present)
1. Chorismate <=> 4-Hydroxybenzoate. Reaction R01302. No gene is listed for this step.
2. 4-Hydroxybenzoate + all-trans-Polyprenyl diphosphate <=> 4-Hydroxy-3-polyprenylbenzoate. Reaction R05000. No gene is listed for this step.
3. 4-Hydroxy-3-polyprenylbenzoate <=> 2-Polyprenylphenol. Reaction R04985. No gene is listed for this step.
4. 2-Polyprenylphenol <=> 2-Polyprenyl-6-hydroxyphenol. Reaction R08768. No gene is listed for this step.
5. 2-Polyprenyl-6-hydroxyphenol <=> 2-Polyprenyl-6-methoxyphenol. 2-Polyprenyl-6-hydroxyphenol + S-Adenosyl-L-methionine <=> 2-Polyprenyl-6-methoxyphenol + S-Adenosyl-L-homocysteine (R08769, EC 2.1.1.222). Catalysed by 2-polyprenyl-6-hydroxyphenyl methylase / 3-demethylubiquinone-9 3-methyltransferase: ubiG (G6N82_10220).
6. 2-Polyprenyl-6-methoxyphenol <=> 2-Methoxy-6-all-trans-polyprenyl-1,4-benzoquinol. 2-Polyprenyl-6-methoxyphenol + Oxygen <=> 2-Methoxy-6-all-trans-polyprenyl-1,4-benzoquinol + H2O (R12658, EC 1.14.13.-). Catalysed by 2-octaprenyl-6-methoxyphenol hydroxylase: G6N82_13115.
7. 2-Methoxy-6-all-trans-polyprenyl-1,4-benzoquinol <=> 5-Methoxy-2-methyl-3-(all-trans-polyprenyl)benzene-1,4-diol. S-Adenosyl-L-methionine + 2-Methoxy-6-all-trans-polyprenyl-1,4-benzoquinol <=> S-Adenosyl-L-homocysteine + 5-Methoxy-2-methyl-3-(all-trans-polyprenyl)benzene-1,4-diol (R09737, EC 2.1.1.201). Catalysed by demethylmenaquinone methyltransferase / 2-methoxy-6-polyprenyl-1,4-benzoquinol methylase: G6N82_06640.
8. 5-Methoxy-2-methyl-3-(all-trans-polyprenyl)benzene-1,4-diol <=> 3-Demethylubiquinol. 5-Methoxy-2-methyl-3-(all-trans-polyprenyl)benzene-1,4-diol + Reduced acceptor + Oxygen <=> 3-Demethylubiquinol + Acceptor + H2O (R12067, EC 1.14.99.60). Catalysed by 3-demethoxyubiquinol 3-hydroxylase: G6N82_08910.
9. 3-Demethylubiquinol <=> Ubiquinol. S-Adenosyl-L-methionine + 3-Demethylubiquinol <=> S-Adenosyl-L-homocysteine + Ubiquinol (R12657, EC 2.1.1.64). Catalysed by 2-polyprenyl-6-hydroxyphenyl methylase / 3-demethylubiquinone-9 3-methyltransferase: ubiG.

Siroheme biosynthesis, glutamyl-tRNA => siroheme (module M00846, partly present)
1. L-Glutamyl-tRNA(Glu) <=> (S)-4-Amino-5-oxopentanoate. Reaction R04109. No gene is listed for this step.
2. (S)-4-Amino-5-oxopentanoate <=> 5-Aminolevulinate. Reaction R02272. No gene is listed for this step.
3. 5-Aminolevulinate <=> Porphobilinogen. Reaction R00036 (hemB), as in step 4 of module M00121.
4. Porphobilinogen <=> Hydroxymethylbilane. Reaction R00084. No gene is listed for this step.
5. Hydroxymethylbilane <=> Uroporphyrinogen III. Reaction R03165 (G6N82_13105), as in step 6 of module M00121.
6. Uroporphyrinogen III <=> Precorrin 2. 2 S-Adenosyl-L-methionine + Uroporphyrinogen III <=> 2 S-Adenosyl-L-homocysteine + Precorrin 2 (R03194, EC 2.1.1.107). Catalysed by uroporphyrin-III C-methyltransferase / precorrin-2 dehydrogenase / sirohydrochlorin ferrochelatase: G6N82_12930; uroporphyrin-III C-methyltransferase: cobA (G6N82_12810).
7. Precorrin 2 <=> Sirohydrochlorin. Precorrin 2 + NAD+ <=> Sirohydrochlorin + NADH + H+ (R03947, EC 1.3.1.76). Catalysed by uroporphyrin-III C-methyltransferase / precorrin-2 dehydrogenase / sirohydrochlorin ferrochelatase: G6N82_12930.
8. Sirohydrochlorin <=> Siroheme. Siroheme + 2 H+ <=> Fe2+ + Sirohydrochlorin (R02864, EC 4.99.1.4). Catalysed by uroporphyrin-III C-methyltransferase / precorrin-2 dehydrogenase / sirohydrochlorin ferrochelatase: G6N82_12930.

Ornithine-ammonia cycle (module M00978, partly present)
1. Ammonia <=> L-Glutamine. ATP + L-Glutamate + Ammonia <=> ADP + Orthophosphate + L-Glutamine (R00253, EC 6.3.1.2). Catalysed by glutamine synthetase: glnA (G6N82_12550).
